Gut microbiome atlas model msp_0359: Alanine, aspartate and glutamate metabolism
Organism: Mitsuokella jalaludinii (metagenomic species pangenome msp_0359)
16 reactions.
The model file names no subsystems; reactions are grouped by the subsystem or pathway that their identifiers have in BiGG, VMH, KEGG or MetaCyc, so a group may be only a fragment of its pathway.

- NADPH + NH3 + 2-Oxoglutarate + H+ → H2O + NADP + L-Glutamate in the cytosol. L-Glutamate:NADP+ oxidoreductase (deaminating) (EC 1.4.1.3, 1.4.1.4), no gene assigned.
- ATP + NH3 + L-Glutamate → ADP + Phosphate + L-Glutamine + H+ in the cytosol. L-Glutamate:ammonia ligase (ADP-forming) (EC 6.3.1.2), no gene assigned.
- NADPH + 2-Oxoglutarate + L-Glutamine + H+ → NADP + 2 L-Glutamate in the cytosol. L-Glutamate:NADP+ oxidoreductase (transaminating) (EC 1.4.1.13), no gene assigned.
- 2-Oxoglutarate + L-Aspartate ⇌ L-Glutamate + Oxaloacetate in the cytosol. L-Aspartate:2-oxoglutarate aminotransferase (EC 2.6.1.1), no gene assigned.
- 2-Oxoglutarate + GABA ⇌ L-Glutamate + 4-Oxobutanoate in the cytosol. 4-Aminobutanoate:2-oxoglutarate aminotransferase (EC 2.6.1.19), no gene assigned.
- H2O + NAD + 4-Oxobutanoate → NADH + Succinate + 2 H+ in the cytosol. Succinate-semialdehyde:NAD+ oxidoreductase (EC 1.2.1.16, 1.2.1.24), no gene assigned.
- H2O + NADP + 4-Oxobutanoate → NADPH + Succinate + 2 H+ in the cytosol. Succinate-semialdehyde:NADP+ oxidoreductase (EC 1.2.1.16), no gene assigned.
- H2O + L-Glutamine → NH3 + L-Glutamate in the cytosol. L-Glutamine amidohydrolase (EC 3.5.1.2, 3.5.1.38, 6.3.5.5), no gene assigned.
- H2O + ATP + L-Aspartate + L-Glutamine → PPi + AMP + L-Glutamate + L-Asparagine in the cytosol. L-aspartate:L-glutamine amido-ligase (AMP-forming) (EC 6.3.5.4), no gene assigned.
- H2O + L-Asparagine → NH3 + L-Aspartate in the cytosol. L-Asparagine amidohydrolase (EC 3.5.1.1, 3.5.1.38), no gene assigned.
- L-Aspartate → NH3 + Fumarate in the cytosol. L-Aspartate ammonia-lyase (EC 3.5.1.38, 4.3.1.1), no gene assigned.
- L-Aspartate ⇌ D-Aspartate in the cytosol. L-Aspartate racemase (EC 5.1.1.13), no gene assigned.
- ATP + L-Aspartate + Citrulline ⇌ PPi + AMP + L-Argininosuccinate in the cytosol. L-Citrulline:L-aspartate ligase (AMP-forming) (EC 6.3.4.5), no gene assigned.
- L-Argininosuccinate → L-Arginine + Fumarate in the cytosol. N-(L-Argininosuccinate) arginie-lyase (EC 4.3.2.1), no gene assigned.
- L-Glutamine + D-fructose-6-phosphate → L-Glutamate + D-Glucosamine phosphate in the cytosol. L-Glutamine:D-fructose-6-phosphate aminotransferase (hexose (EC 2.6.1.16), no gene assigned.
- NADH + NH3 + Pyruvate + H+ → H2O + NAD + L-Alanine in the cytosol. L-Alanine:NAD+ oxidoreductase (deaminating) (EC 1.4.1.1), no gene assigned.